One subsystem of Lactobacillus plantarum strain DSM 13273 (Tjmoutinho/Lactobacillus), a genome-scale metabolic model of Lactiplantibacillus plantarum: 6 reactions and 5 genes.
The model file names no subsystems; reactions are grouped by the subsystem or pathway that their identifiers have in BiGG, VMH, KEGG or MetaCyc, so a group may be only a fragment of its pathway.

1. chenodeoxycholoyltaurine amidohydrolase, EC 3.5.1.24, 3.5.1.74
   H2O + Taurochenodeoxycholate ⇌ Taurine + Chenodiol  (cytosol)
   Genes: 1590_._166_._peg_._1716

2. Taurocholate amidohydrolase, EC 3.5.1.24
   H2O + Taurocholate ⇌ Taurine + Cholate  (cytosol)
   Genes: 1590_._166_._peg_._1716

3. Glycocholate amidohydrolase, EC 3.5.1.24
   H2O + Glycocholate ⇌ Glycine + Cholate  (cytosol)
   Genes: 1590_._166_._peg_._1716

4. Glycochenodeoxycholate amidohydrolase, EC 3.5.1.24
   H2O + Glycochenodeoxycholate ⇌ Glycine + Chenodiol  (cytosol)
   Genes: 1590_._166_._peg_._1716

5. 3alpha,7alpha,12alpha-trihydroxy-5beta-cholanoyl-CoA:propanoyl-CoA C-acyltransferase, EC 2.3.1.176
   Propionyl-CoA + Choloyl-CoA ⇌ CoA + 3alpha,7alpha,12alpha-Trihydroxy-5beta-24-oxocholestanoyl-CoA  (cytosol)
   Genes: 1590_._166_._peg_._1165 or 1590_._166_._peg_._1758 or 1590_._166_._peg_._2466 or 1590_._166_._peg_._2737

6. Propanoyl-CoA:acetyl-CoA C-acyltransferase, EC 2.3.1.176
   Propionyl-CoA + Chenodeoxycholoyl-CoA ⇌ CoA + 3alpha,7alpha-Dihydroxy-5beta-24-oxocholestanoyl-CoA  (cytosol)
   Genes: 1590_._166_._peg_._1165 or 1590_._166_._peg_._1758 or 1590_._166_._peg_._2466 or 1590_._166_._peg_._2737

Subsystem: Primary bile acid biosynthesis